One subsystem of Achromobacter xylosoxidans GCA_001276005.1 (cristalzucsd/Achromobacter_xylosoxidans), a genome-scale metabolic model of Achromobacter xylosoxidans: 11 reactions and 22 genes.
The model file names no subsystems; reactions are grouped by the subsystem or pathway that their identifiers have in BiGG, VMH, KEGG or MetaCyc, so a group may be only a fragment of its pathway.

- Fumarate + 2-Demethylmenaquinol 8 => 2-Demethylmenaquinone 8 + Succinate in the cytoplasm. Fumarate reductase (EC 1.3.99.1), encoded by G_KOQ29849__46__1 or G_KOQ23249__46__1 or G_KOQ23249__46__1. MetaNetX MNXR99639.
- ATP + Succinate + CoA <=> ADP + Phosphate + Succinyl-CoA in the cytoplasm. Succinyl-CoA synthetase (ADP-forming) (EC 6.2.1.5), encoded by G_KOQ20267__46__1 and G_KOQ20268__46__1. Rhea 17664, 17663; KEGG R00405; MetaNetX MNXR104635.
- Fumarate + H2O <=> L-Malate in the cytoplasm. Fumarase (EC 4.2.1.2), encoded by G_KOQ27779__46__1 or G_KOQ27779__46__1 or G_KOQ27779__46__1. Rhea 12463, 12461; KEGG R01082; MetaNetX MNXR99705.
- NAD+ + L-Malate <=> H+ + Oxaloacetate + NADH in the cytoplasm. Malate dehydrogenase (EC 1.1.1.37, 1.1.1.299), encoded by G_KOQ26795__46__1 or G_KOQ23773__46__1 or G_KOQ20247__46__1 or G_KOQ24768__46__1. Rhea 21432, 21433; KEGG R00342; MetaNetX MNXR101439.
- Acetyl-CoA + H2O + Oxaloacetate => H+ + Citrate + CoA in the cytoplasm. Citrate synthase (EC 2.3.3.16, 2.3.3.1, 2.3.3.3), encoded by G_KOQ23767__46__1. Rhea 16847, 16846; KEGG R00351; MetaNetX MNXR96920.
- Citrate <=> H2O + Cis-Aconitate in the cytoplasm. Aconitase (half-reaction A, Citrate hydro-lyase) (EC 4.2.1.3), encoded by G_KOQ28010__46__1 or G_KOQ27629__46__1. Rhea 10230, 10229; KEGG R01325; MetaNetX MNXR95386.
- H2O + Cis-Aconitate <=> Isocitrate in the cytoplasm. Aconitase (half-reaction B, Isocitrate hydro-lyase) (EC 4.2.1.3), encoded by G_KOQ28010__46__1 or G_KOQ27629__46__1. Rhea 22145, 22144; KEGG R01900; MetaNetX MNXR95387.
- NADP+ + Isocitrate <=> 2-Oxoglutarate + NADPH + CO2 in the cytoplasm. Isocitrate dehydrogenase (NADP) (EC 1.1.1.42), encoded by G_KOQ25835__46__1 or G_KOQ26080__46__1. Rhea 19629, 19630; KEGG R00267; MetaNetX MNXR100781.
- 2-Oxoglutarate + NAD+ + CoA => NADH + CO2 + Succinyl-CoA in the cytoplasm. 2-Oxogluterate dehydrogenase (EC 1.2.1.52, 2.3.1.61, 1.8.1.4, 1.2.4.2), encoded by G_KOQ27376__46__1 or G_KOQ27375__46__1 or (G_KOQ27374__46__1 and G_KOQ20579__46__1 and G_KOQ23116__46__1 and G_KOQ17775__46__1 and G_KOQ29317__46__1). Rhea 27789, 27788; KEGG R08549; MetaNetX MNXR95655.
- O2 + L-Malate => Hydrogen peroxide + Oxaloacetate in the cytoplasm. Malate oxidase (EC 1.1.5.4), encoded by G_KOQ17842__46__1. Rhea 10513, 10512; KEGG R00360; MetaNetX MNXR101715.
- L-Malate + Ubiquinone-8 => Ubiquinol-8 + Oxaloacetate in the cytoplasm. Malate dehydrogenase (ubiquinone 8 as acceptor), encoded by G_KOQ17842__46__1. Rhea 29084, 29086; MetaNetX MNXR101440.

Genes: G_KOQ23767__46__1, G_KOQ25835__46__1, G_KOQ26080__46__1, G_KOQ29849__46__1, G_KOQ23249__46__1, G_KOQ26795__46__1, G_KOQ23773__46__1, G_KOQ20247__46__1, G_KOQ24768__46__1, G_KOQ27779__46__1, G_KOQ27376__46__1, G_KOQ27375__46__1, G_KOQ27374__46__1, G_KOQ20579__46__1, G_KOQ23116__46__1, G_KOQ17775__46__1, G_KOQ29317__46__1, G_KOQ20267__46__1, G_KOQ20268__46__1, G_KOQ28010__46__1, G_KOQ27629__46__1, G_KOQ17842__46__1

Subsystem: Citric Acid Cycle